EMBL GEMs Paenibacillus daejeonensis DSM 15491: Fructose and mannose metabolism
Organism: Paenibacillus daejeonensis DSM 15491
4 reactions and 6 genes.
The model file names no subsystems; reactions are grouped by the subsystem or pathway that their identifiers have in BiGG, VMH, KEGG or MetaCyc, so a group may be only a fragment of its pathway.

1. D Fructose 1 phosphate D glyceraldehyde 3 phosphate lyase, EC 4.1.2.13
   D-Fructose 1-phosphate ⇌ Dihydroxyacetone phosphate + D-Glyceraldehyde  (cytosol)
   Genes: WP_020618511.1 or WP_020618949.1

2. Mannose 1 phosphate guanylyltransferase, EC 2.7.7.13
   GTP + H+ + D-Mannose 1-phosphate → GDP-D-mannose + Diphosphate  (cytosol)
   Genes: WP_020618583.1

3. L-rhamnose transport via proton symport
   H+ [extracellular space] + L-Rhamnose [extracellular space] → H+ [cytosol] + L-Rhamnose [cytosol]

4. D sorbitol dehydrogenase  D fructose producing, EC 1.1.1.15
   Nicotinamide adenine dinucleotide + D-Sorbitol → D-Fructose + H+ + Nicotinamide adenine dinucleotide - reduced  (cytosol)
   Genes: WP_020616491.1 or WP_020618526.1 or WP_020619588.1